Nitrogen metabolism in Haemophilus influenzae
Subsystem of 727.972 (emmamglass/PATHGENN), a genome-scale metabolic model of Haemophilus influenzae. It holds 4 reactions and 9 genes.
The model file names no subsystems; reactions are grouped by the subsystem or pathway that their identifiers have in BiGG, VMH, KEGG or MetaCyc, so a group may be only a fragment of its pathway.
Identifiers like cyo:CD187_22175 are KEGG genes, often of other species, which seem to stand in for this genome's matching genes.

1. ammonia:ferricytochrome-c oxidoreductase, EC 1.7.2.2
   6 Cytochrome c3+ + 2 H2O + NH3 ⇌ Nitrite + 6 Cytochrome c2+ + 7 H+  (cytosol)
   Genes: cyo:CD187_22175 or stm:STM4281 or dmi:Desmer_0802 or hiq:CGSHiGG_08980 or prag:EKN56_20175 or hiz:R2866_1446

2. ammonium-hydroxide:NADP+ oxidoreductase, EC 1.7.1.4
   3 NADH + 4 H+ + Nitrite → NH4OH + H2O + 3 NAD  (cytosol)
   Genes: psu:Psesu_0372

3. ATP:carbamate phosphotransferase, EC 2.7.2.2
   Carbamate + ATP ⇌ ADP + Carbamoylphosphate  (cytosol)
   Genes: haxi:HAALTHF_04080n or hit:NTHI0734

4. Nitrite Reductase (Nad(P)H), EC 1.7.1.4
   2 H2O + 3 NADP + NH3 → 3 NADPH + 4 H+ + Nitrite  (cytosol)